Lactobacillus plantarum strain FlyG11.1.2 (Tjmoutinho/Lactobacillus): Geraniol degradation
Organism: Lactiplantibacillus plantarum
3 reactions and 1 gene.
The model file names no subsystems; reactions are grouped by the subsystem or pathway that their identifiers have in BiGG, VMH, KEGG or MetaCyc, so a group may be only a fragment of its pathway.

- H2O + NAD + Geranial <=> NADH + 2 H+ + Geranic acid in the cytosol. rxn07875 (EC 1.2.1.-, 1.2.1.86), encoded by 1590_._614_._peg_._1906.
- H2O + NAD + (R)-(+)-Citronellal <=> NADH + 2 H+ + Citronellate in the cytosol. rxn07876 (EC 1.2.1.-), encoded by 1590_._614_._peg_._1906.
- H2O + NAD + (S)-(-)-Citronellal <=> NADH + 2 H+ + Citronellate in the cytosol. rxn07885 (EC 1.2.1.-), encoded by 1590_._614_._peg_._1906.